Carbon metabolism - Alternaria dauci
KEGG pathway adac01200
Organism: Alternaria dauci (Eukaryotes > Fungi > Ascomycetes > Dothideomycetes)
Derived from the reference map by orthology, which does not show that the pathway is active here.
Class: Pathway map

Pentose phosphate pathway (Pentose phosphate cycle) (module M00004, complete in this genome)
1. beta-D-Glucose 6-phosphate => D-Glucono-1,5-lactone 6-phosphate. beta-D-Glucose 6-phosphate + NADP+ <=> D-Glucono-1,5-lactone 6-phosphate + NADPH + H+ (R02736, EC 1.1.1.363, 1.1.1.49). Catalysed by glucose-6-phosphate 1-dehydrogenase: ACET3X_008621 (96088943). Alternatively: beta-D-Glucose 6-phosphate + NAD+ <=> D-Glucono-1,5-lactone 6-phosphate + NADH + H+ (R10907, EC 1.1.1.363). Catalysed by glucose-6-phosphate 1-dehydrogenase: ACET3X_008621.
2. D-Glucono-1,5-lactone 6-phosphate => 6-Phospho-D-gluconate. D-Glucono-1,5-lactone 6-phosphate + H2O <=> 6-Phospho-D-gluconate (R02035, EC 3.1.1.31). Catalysed by 6-phosphogluconolactonase: ACET3X_005119 (96085441).
3. 6-Phospho-D-gluconate => D-Ribulose 5-phosphate. 6-Phospho-D-gluconate + NADP+ <=> D-Ribulose 5-phosphate + CO2 + NADPH + H+ (R01528, EC 1.1.1.44). Catalysed by 6-phosphogluconate dehydrogenase: ACET3X_002958 (96083280), ACET3X_007496 (96087818). Alternatively: 6-Phospho-D-gluconate + NAD+ <=> D-Ribulose 5-phosphate + CO2 + NADH + H+ (R10221, EC 1.1.1.343). Catalysed by 6-phosphogluconate dehydrogenase: ACET3X_002958, ACET3X_007496.
4. D-Ribulose 5-phosphate <=> D-Xylulose 5-phosphate (R01529, EC 5.1.3.1). Catalysed by ribulose-phosphate 3-epimerase: ACET3X_006757 (96087079).
5. From the product of step 3: D-Ribulose 5-phosphate <=> D-Ribose 5-phosphate. D-Ribose 5-phosphate <=> D-Ribulose 5-phosphate (R01056, EC 5.3.1.6). Catalysed by ribose 5-phosphate isomerase A: ACET3X_002751 (96083073); ribose 5-phosphate isomerase B: ACET3X_000390 (96080712).
6. D-Ribose 5-phosphate + D-Xylulose 5-phosphate <=> Sedoheptulose 7-phosphate + D-Glyceraldehyde 3-phosphate. Sedoheptulose 7-phosphate + D-Glyceraldehyde 3-phosphate <=> D-Ribose 5-phosphate + D-Xylulose 5-phosphate (R01641, EC 2.2.1.1). Catalysed by transketolase: ACET3X_004339 (96084661).
7. Sedoheptulose 7-phosphate + D-Glyceraldehyde 3-phosphate <=> D-Erythrose 4-phosphate + D-Fructose 6-phosphate (R08575, EC 2.2.1.2). Catalysed by transaldolase: ACET3X_003600 (96083922).
8. D-Erythrose 4-phosphate + D-Xylulose 5-phosphate <=> D-Fructose 6-phosphate + D-Glyceraldehyde 3-phosphate. D-Fructose 6-phosphate + D-Glyceraldehyde 3-phosphate <=> D-Erythrose 4-phosphate + D-Xylulose 5-phosphate (R01067, EC 2.2.1.1). Catalysed by transketolase: ACET3X_004339.
9. D-Fructose 6-phosphate <=> alpha-D-Glucose 6-phosphate. alpha-D-Glucose 6-phosphate <=> D-Fructose 6-phosphate (R13199, EC 5.3.1.9). Catalysed by glucose-6-phosphate isomerase: ACET3X_001046 (96081368).
10. alpha-D-Glucose 6-phosphate <=> beta-D-Glucose 6-phosphate (R02739, EC 5.3.1.9). Catalysed by glucose-6-phosphate isomerase: ACET3X_001046.

Glycolysis (Embden-Meyerhof pathway), glucose => pyruvate (module M00001, complete in this genome)
1. alpha-D-Glucose => alpha-D-Glucose 6-phosphate. ATP + alpha-D-Glucose <=> ADP + alpha-D-Glucose 6-phosphate (R01786, EC 2.7.1.1). Catalysed by hexokinase: ACET3X_000498 (96080820), ACET3X_001218 (96081540), ACET3X_003196 (96083518), ACET3X_009337 (96089659).
2. alpha-D-Glucose 6-phosphate <=> D-Fructose 6-phosphate. Reaction R13199 (ACET3X_001046), as in step 9 of module M00004.
3. D-Fructose 6-phosphate => D-Fructose 1,6-bisphosphate. ATP + D-Fructose 6-phosphate <=> ADP + D-Fructose 1,6-bisphosphate (R00756, EC 2.7.1.11). Catalysed by 6-phosphofructokinase 1: ACET3X_001229 (96081551).
4. D-Fructose 1,6-bisphosphate <=> Glycerone phosphate + D-Glyceraldehyde 3-phosphate (R01068, EC 4.1.2.13). Catalysed by fructose-bisphosphate aldolase, class II: ACET3X_000247 (96080569), ACET3X_001673 (96081995), ACET3X_004788 (96085110).
5. Glycerone phosphate <=> D-Glyceraldehyde 3-phosphate. D-Glyceraldehyde 3-phosphate <=> Glycerone phosphate (R01015, EC 5.3.1.1). Catalysed by triosephosphate isomerase (TIM): ACET3X_001196 (96081518), ACET3X_004610 (96084932).
6. D-Glyceraldehyde 3-phosphate <=> 3-Phospho-D-glyceroyl phosphate. D-Glyceraldehyde 3-phosphate + Orthophosphate + NAD+ <=> 3-Phospho-D-glyceroyl phosphate + NADH + H+ (R01061, EC 1.2.1.12). Catalysed by glyceraldehyde 3-phosphate dehydrogenase (phosphorylating): ACET3X_006040 (96086362).
7. 3-Phospho-D-glyceroyl phosphate <=> 3-Phospho-D-glycerate. ATP + 3-Phospho-D-glycerate <=> ADP + 3-Phospho-D-glyceroyl phosphate (R01512, EC 2.7.2.3). Catalysed by phosphoglycerate kinase: ACET3X_009828 (96090150).
8. 3-Phospho-D-glycerate <=> 2-Phospho-D-glycerate. 2-Phospho-D-glycerate <=> 3-Phospho-D-glycerate (R01518, EC 5.4.2.12). Catalysed by 2,3-bisphosphoglycerate-independent phosphoglycerate mutase: ACET3X_000621 (96080943).
9. 2-Phospho-D-glycerate <=> Phosphoenolpyruvate. 2-Phospho-D-glycerate <=> Phosphoenolpyruvate + H2O (R00658, EC 4.2.1.11). Catalysed by enolase 1/2/3: ACET3X_008038 (96088360).
10. Phosphoenolpyruvate => Pyruvate. ATP + Pyruvate <=> ADP + Phosphoenolpyruvate (R00200, EC 2.7.1.40). Catalysed by pyruvate kinase: ACET3X_004824 (96085146).

Malonate semialdehyde pathway, propanoyl-CoA => acetyl-CoA (module M00013, complete in this genome)
1. Propanoyl-CoA => Propenoyl-CoA. Propanoyl-CoA + Oxygen <=> Propenoyl-CoA + Hydrogen peroxide (R12356, EC 1.3.3.6). Catalysed by acyl-CoA oxidase: ACET3X_001546 (96081868), ACET3X_003722 (96084044), ACET3X_004128 (96084450).
2. Propenoyl-CoA => 3-Hydroxypropionyl-CoA. 3-Hydroxypropionyl-CoA <=> Propenoyl-CoA + H2O (R03045, EC 4.2.1.17, 4.2.1.-). Catalysed by enoyl-CoA hydratase: ACET3X_000060 (96080382); multifunctional beta-oxidation protein: ACET3X_001202 (96081524).
3. 3-Hydroxypropionyl-CoA => 3-Hydroxypropanoate. 3-Hydroxypropanoate + CoA <=> 3-Hydroxypropionyl-CoA + H2O (R03158, EC 3.1.2.4). Catalysed by 3-hydroxyisobutyryl-CoA hydrolase: ACET3X_004545 (96084867).
4. 3-Hydroxypropanoate => 3-Oxopropanoate. 3-Hydroxypropanoate + NAD+ <=> 3-Oxopropanoate + NADH + H+ (R01608, EC 1.1.1.59). Catalysed by 3-hydroxyisobutyrate/3-hydroxypropionate dehydrogenase: ACET3X_002648 (96082970), ACET3X_009139 (96089461), ACET3X_009144 (96089466).
5. 3-Oxopropanoate => Acetyl-CoA. 3-Oxopropanoate + CoA + NAD+ <=> Acetyl-CoA + CO2 + NADH + H+ (R00705, EC 1.2.1.18, 1.2.1.27). Catalysed by malonate-semialdehyde dehydrogenase (acetylating) / methylmalonate-semialdehyde dehydrogenase: ACET3X_006660 (96086982). Alternatively: 3-Oxopropanoate + CoA + NADP+ <=> Acetyl-CoA + CO2 + NADPH + H+ (R00706, EC 1.2.1.18). Catalysed by malonate-semialdehyde dehydrogenase (acetylating) / methylmalonate-semialdehyde dehydrogenase: ACET3X_006660.

Formaldehyde assimilation, xylulose monophosphate pathway (module M00344, complete in this genome)
1. Formaldehyde => Glycerone. D-Xylulose 5-phosphate + Formaldehyde <=> D-Glyceraldehyde 3-phosphate + Glycerone (R01440, EC 2.2.1.3). Catalysed by dihydroxyacetone synthase: ACET3X_002460 (96082782), ACET3X_005137 (96085459).
2. Glycerone => Glycerone phosphate. ATP + Glycerone <=> ADP + Glycerone phosphate (R01011, EC 2.7.1.29). Catalysed by triose/dihydroxyacetone kinase / FAD-AMP lyase (cyclizing): ACET3X_002432 (96082754), ACET3X_004571 (96084893).
3. Glycerone phosphate <=> D-Fructose 1,6-bisphosphate. Reaction R01068 (ACET3X_000247, ACET3X_001673, ACET3X_004788), as in step 4 of module M00001.
4. D-Fructose 1,6-bisphosphate => D-Fructose 6-phosphate. D-Fructose 1,6-bisphosphate + H2O <=> D-Fructose 6-phosphate + Orthophosphate (R00762, EC 3.1.3.11). Catalysed by fructose-1,6-bisphosphatase I: ACET3X_001776 (96082098).

Citrate cycle, first carbon oxidation, oxaloacetate => 2-oxoglutarate (module M00010, complete in this genome)
1. Oxaloacetate + Acetyl-CoA <=> Citrate. Citrate + CoA <=> Acetyl-CoA + H2O + Oxaloacetate (R00351, EC 2.3.3.1). Catalysed by citrate synthase: ACET3X_005993 (96086315).
2. Citrate => Isocitrate. Citrate <=> cis-Aconitate + H2O (R01325, EC 4.2.1.3). Catalysed by aconitate hydratase: ACET3X_000685 (96081007), ACET3X_004135 (96084457). Then: Isocitrate <=> cis-Aconitate + H2O (R01900, EC 4.2.1.3). Catalysed by aconitate hydratase: ACET3X_000685, ACET3X_004135. Alternatively: Citrate <=> Isocitrate (R01324, EC 4.2.1.3). Catalysed by aconitate hydratase: ACET3X_000685, ACET3X_004135.
3. Isocitrate => 2-Oxoglutarate. Isocitrate + NADP+ <=> Oxalosuccinate + NADPH + H+ (R01899, EC 1.1.1.42). Catalysed by isocitrate dehydrogenase: ACET3X_009401 (96089723). Then: Oxalosuccinate <=> 2-Oxoglutarate + CO2 (R00268, EC 1.1.1.42). Catalysed by isocitrate dehydrogenase: ACET3X_009401. Alternatively: Isocitrate + NADP+ <=> 2-Oxoglutarate + CO2 + NADPH + H+ (R00267, EC 1.1.1.42). Catalysed by isocitrate dehydrogenase: ACET3X_009401. Alternatively: Isocitrate + NAD+ <=> 2-Oxoglutarate + CO2 + NADH + H+ (R00709, EC 1.1.1.41). Catalysed by isocitrate dehydrogenase (NAD+): ACET3X_005797 (96086119), ACET3X_008351 (96088673).

Glyoxylate cycle (module M00012, complete in this genome)
1. Acetyl-CoA + Oxaloacetate <=> Citrate. Reaction R00351 (ACET3X_005993), as in step 1 of module M00010.
2. Citrate => cis-Aconitate. Reaction R01325 (ACET3X_000685, ACET3X_004135), as in step 2 of module M00010.
3. cis-Aconitate => Isocitrate. Reaction R01900 (ACET3X_000685, ACET3X_004135), as in step 2 of module M00010.
4. Isocitrate => Glyoxylate. Isocitrate <=> Succinate + Glyoxylate (R00479, EC 4.1.3.1). Catalysed by isocitrate/methylisocitrate lyase: ACET3X_003433 (96083755), ACET3X_009106 (96089428), ACET3X_009381 (96089703).
5. Acetyl-CoA + Glyoxylate <=> (S)-Malate. (S)-Malate + CoA <=> Acetyl-CoA + H2O + Glyoxylate (R00472, EC 2.3.3.9). Catalysed by malate synthase: ACET3X_009434 (96089756).
6. (S)-Malate <=> Oxaloacetate. (S)-Malate + NAD+ <=> Oxaloacetate + NADH + H+ (R00342, EC 1.1.1.37). Catalysed by malate dehydrogenase: ACET3X_006194 (96086516), ACET3X_008466 (96088788).

Serine biosynthesis, glycerate-3P => serine (module M00020, complete in this genome)
1. 3-Phospho-D-glycerate => 3-Phosphonooxypyruvate. 3-Phospho-D-glycerate + NAD+ <=> 3-Phosphonooxypyruvate + NADH + H+ (R01513, EC 1.1.1.95). Catalysed by D-3-phosphoglycerate dehydrogenase / 2-oxoglutarate reductase: ACET3X_001578 (96081900), ACET3X_008620 (96088942).
2. 3-Phosphonooxypyruvate => O-Phospho-L-serine. O-Phospho-L-serine + 2-Oxoglutarate <=> 3-Phosphonooxypyruvate + L-Glutamate (R04173, EC 2.6.1.52). Catalysed by phosphoserine aminotransferase: ACET3X_006046 (96086368).
3. O-Phospho-L-serine => L-Serine. O-Phospho-L-serine + H2O <=> L-Serine + Orthophosphate (R00582, EC 3.1.3.3). Catalysed by phosphoserine phosphatase: ACET3X_004163 (96084485).

Reductive pentose phosphate cycle (Calvin cycle) (module M00165, partly present)
1. CO2 + D-Ribulose 1,5-bisphosphate => 3-Phospho-D-glycerate. Reaction R00024. No gene is listed for this step.
2. 3-Phospho-D-glycerate <=> 3-Phospho-D-glyceroyl phosphate. Reaction R01512 (ACET3X_009828), as in step 7 of module M00001.
3. 3-Phospho-D-glyceroyl phosphate <=> D-Glyceraldehyde 3-phosphate. Reaction R01061 (ACET3X_006040), as in step 6 of module M00001.
4. D-Glyceraldehyde 3-phosphate <=> Glycerone phosphate. Reaction R01015 (ACET3X_001196, ACET3X_004610), as in step 5 of module M00001.
5. D-Glyceraldehyde 3-phosphate + Glycerone phosphate <=> D-Fructose 1,6-bisphosphate. Reaction R01068 (ACET3X_000247, ACET3X_001673, ACET3X_004788), as in step 4 of module M00001.
6. D-Fructose 1,6-bisphosphate => D-Fructose 6-phosphate. Reaction R00762 (ACET3X_001776), as in step 4 of module M00344.
7. D-Fructose 6-phosphate + D-Glyceraldehyde 3-phosphate <=> D-Erythrose 4-phosphate + D-Xylulose 5-phosphate. Reaction R01067 (ACET3X_004339), as in step 8 of module M00004.
8. D-Erythrose 4-phosphate + Glycerone phosphate => Sedoheptulose 1,7-bisphosphate. Sedoheptulose 1,7-bisphosphate <=> Glycerone phosphate + D-Erythrose 4-phosphate (R01829, EC 4.1.2.13). Catalysed by fructose-bisphosphate aldolase, class II: ACET3X_000247, ACET3X_001673, ACET3X_004788.
9. From the product of step 7: D-Erythrose 4-phosphate + D-Fructose 6-phosphate <=> Sedoheptulose 7-phosphate + D-Glyceraldehyde 3-phosphate. Reaction R08575 (ACET3X_003600), as in step 7 of module M00004.
10. From the product of step 8: Sedoheptulose 1,7-bisphosphate => Sedoheptulose 7-phosphate. Sedoheptulose 1,7-bisphosphate + H2O <=> Sedoheptulose 7-phosphate + Orthophosphate (R01845, EC 3.1.3.37). Catalysed by sedoheptulose-bisphosphatase: ACET3X_001411 (96081733).
11. Sedoheptulose 7-phosphate + D-Glyceraldehyde 3-phosphate <=> D-Ribose 5-phosphate + D-Xylulose 5-phosphate. Reaction R01641 (ACET3X_004339), as in step 6 of module M00004.
12. D-Ribose 5-phosphate <=> D-Ribulose 5-phosphate. Reaction R01056 (ACET3X_002751, ACET3X_000390), as in step 5 of module M00004.
13. From the product of step 11: D-Xylulose 5-phosphate <=> D-Ribulose 5-phosphate. Reaction R01529 (ACET3X_006757), as in step 4 of module M00004.
14. D-Ribulose 5-phosphate => D-Ribulose 1,5-bisphosphate. Reaction R01523. No gene is listed for this step.

Citrate cycle (TCA cycle, Krebs cycle) (module M00009, partly present)
1. Acetyl-CoA + Oxaloacetate <=> Citrate. Reaction R00351 (ACET3X_005993), as in step 1 of module M00010.
2. Citrate => Isocitrate. Reaction R01325 (ACET3X_000685, ACET3X_004135), as in step 2 of module M00010. Then: Reaction R01900 (ACET3X_000685, ACET3X_004135), as in step 2 of module M00010. Alternatively: Reaction R01324 (ACET3X_000685, ACET3X_004135), as in step 2 of module M00010.
3. Isocitrate => 2-Oxoglutarate. Reaction R01899 (ACET3X_009401), as in step 3 of module M00010. Then: Reaction R00268 (ACET3X_009401), as in step 3 of module M00010. Alternatively: Reaction R00267 (ACET3X_009401), as in step 3 of module M00010. Alternatively: Reaction R00709 (ACET3X_005797, ACET3X_008351), as in step 3 of module M00010.
4. 2-Oxoglutarate + Enzyme N6-(lipoyl)lysine => [Dihydrolipoyllysine-residue succinyltransferase] S-succinyldihydrolipoyllysine. 2-Oxoglutarate + Thiamin diphosphate <=> 3-Carboxy-1-hydroxypropyl-ThPP + CO2 (R00621, EC 1.2.4.2). Catalysed by 2-oxoglutarate dehydrogenase E1 component: ACET3X_001775 (96082097). Then: 3-Carboxy-1-hydroxypropyl-ThPP + Enzyme N6-(lipoyl)lysine <=> [Dihydrolipoyllysine-residue succinyltransferase] S-succinyldihydrolipoyllysine + Thiamin diphosphate (R03316, EC 1.2.4.2). Catalysed by 2-oxoglutarate dehydrogenase E1 component: ACET3X_001775. Alternatively: 2-Oxoglutarate + Enzyme N6-(lipoyl)lysine <=> [Dihydrolipoyllysine-residue succinyltransferase] S-succinyldihydrolipoyllysine + CO2 (R01700, EC 1.2.4.2). Catalysed by 2-oxoglutarate dehydrogenase E1 component: ACET3X_001775.
5. [Dihydrolipoyllysine-residue succinyltransferase] S-succinyldihydrolipoyllysine => Succinyl-CoA + Enzyme N6-(dihydrolipoyl)lysine. Succinyl-CoA + Enzyme N6-(dihydrolipoyl)lysine <=> CoA + [Dihydrolipoyllysine-residue succinyltransferase] S-succinyldihydrolipoyllysine (R02570, EC 2.3.1.61). Catalysed by 2-oxoglutarate dehydrogenase E2 component (dihydrolipoamide succinyltransferase): ACET3X_000516 (96080838).
6. Enzyme N6-(dihydrolipoyl)lysine => Enzyme N6-(lipoyl)lysine. Reaction R07618. No gene is listed for this step.
7. Succinyl-CoA <=> Succinate. GTP + Succinate + CoA <=> GDP + Orthophosphate + Succinyl-CoA (R00432, EC 6.2.1.4). Catalysed by succinyl-CoA synthetase alpha subunit: ACET3X_002769 (96083091), ACET3X_008242 (96088564); succinyl-CoA synthetase beta subunit: ACET3X_000035 (96080357). Alternatively: ITP + Succinate + CoA <=> IDP + Orthophosphate + Succinyl-CoA (R00727, EC 6.2.1.4). Catalysed by succinyl-CoA synthetase alpha subunit: ACET3X_002769, ACET3X_008242; succinyl-CoA synthetase beta subunit: ACET3X_000035.
8. Succinate <=> Fumarate. Quinone + Succinate <=> Hydroquinone + Fumarate (R02164, EC 1.3.5.1). Catalysed by succinate dehydrogenase (ubiquinone) flavoprotein subunit: ACET3X_006740 (96087062), ACET3X_009428 (96089750); succinate dehydrogenase (ubiquinone) iron-sulfur subunit: ACET3X_008373 (96088695); succinate dehydrogenase (ubiquinone) cytochrome b560 subunit: ACET3X_003155 (96083477); succinate dehydrogenase (ubiquinone) membrane anchor subunit: ACET3X_007130 (96087452).
9. Fumarate <=> (S)-Malate. (S)-Malate <=> Fumarate + H2O (R01082, EC 4.2.1.2). Catalysed by fumarate hydratase, class II: ACET3X_008933 (96089255).
10. (S)-Malate <=> Oxaloacetate. Reaction R00342 (ACET3X_006194, ACET3X_008466), as in step 6 of module M00012.

Photorespiration (module M00532, partly present)
1. D-Ribulose 1,5-bisphosphate => 2-Phosphoglycolate + 3-Phospho-D-glycerate. Reaction R03140. No gene is listed for this step.
2. 2-Phosphoglycolate => Glycolate. Reaction R01334. No gene is listed for this step.
3. Glycolate + Oxygen <=> Glyoxylate + Hydrogen peroxide (R00475, EC 1.1.3.15). Catalysed by (S)-2-hydroxy-acid oxidase: ACET3X_002183 (96082505), ACET3X_004672 (96084994).
4. Hydrogen peroxide => Oxygen. 2 Hydrogen peroxide <=> Oxygen + 2 H2O (R00009, EC 1.11.1.6). Catalysed by catalase: ACET3X_005407 (96085729), ACET3X_007102 (96087424), ACET3X_007340 (96087662), ACET3X_007371 (96087693), ACET3X_007695 (96088017).
5. From the product of step 3: Glyoxylate + L-Glutamate => 2-Oxoglutarate + Glycine. Glycine + 2-Oxoglutarate <=> Glyoxylate + L-Glutamate (R00372, EC 2.6.1.44). Catalysed by alanine-glyoxylate transaminase / serine-glyoxylate transaminase / serine-pyruvate transaminase: ACET3X_004115 (96084437).
* Alternative to step 5: Glyoxylate => Glycine. L-Alanine + Glyoxylate <=> Pyruvate + Glycine (R00369, EC 2.6.1.44). Catalysed by alanine-glyoxylate transaminase / serine-glyoxylate transaminase / serine-pyruvate transaminase: ACET3X_004115.
6. Glycine => L-Serine. 5,10-Methylenetetrahydrofolate + Glycine + H2O <=> Tetrahydrofolate + L-Serine (R00945, EC 2.1.2.1). Catalysed by glycine hydroxymethyltransferase: ACET3X_000880 (96081202), ACET3X_007724 (96088046).
7. L-Serine + Glyoxylate <=> Hydroxypyruvate + Glycine (R00588, EC 2.6.1.45). Catalysed by alanine-glyoxylate transaminase / serine-glyoxylate transaminase / serine-pyruvate transaminase: ACET3X_004115.
8. Hydroxypyruvate => D-Glycerate. Reaction R01388 or R01392. No gene is listed for this step.
9. D-Glycerate => 3-Phospho-D-glycerate. ATP + D-Glycerate <=> ADP + 3-Phospho-D-glycerate (R01514, EC 2.7.1.31). Catalysed by D-glycerate 3-kinase: ACET3X_003926 (96084248).
10. From the product of step 7: Glycine => Ammonia. Glycine + Tetrahydrofolate + NAD+ <=> 5,10-Methylenetetrahydrofolate + Ammonia + CO2 + NADH + H+ (R01221, EC 1.4.1.27). Catalysed by glycine cleavage system P protein (glycine dehydrogenase): ACET3X_000249 (96080571); glycine cleavage system T protein (aminomethyltransferase): ACET3X_010017 (96090339); glycine cleavage system H protein: ACET3X_004481 (96084803).

C4-dicarboxylic acid cycle, NAD - malic enzyme type (module M00171, partly present)
1. Phosphoenolpyruvate => Oxaloacetate. Reaction R00345. No gene is listed for this step.
2. Oxaloacetate <=> L-Aspartate. L-Aspartate + 2-Oxoglutarate <=> Oxaloacetate + L-Glutamate (R00355, EC 2.6.1.1). Catalysed by aspartate aminotransferase, cytoplasmic: ACET3X_000993 (96081315); aspartate aminotransferase, mitochondrial: ACET3X_008917 (96089239).
3. L-Aspartate <=> Oxaloacetate. Reaction R00355 (ACET3X_000993, ACET3X_008917), as in step 2 of module M00171.
4. Oxaloacetate <=> (S)-Malate. Reaction R00342 (ACET3X_006194, ACET3X_008466), as in step 6 of module M00012.
5. (S)-Malate <=> Pyruvate. (S)-Malate + NAD+ <=> Pyruvate + CO2 + NADH + H+ (R00214, EC 1.1.1.38). Catalysed by malate dehydrogenase (oxaloacetate-decarboxylating): ACET3X_002950 (96083272).
6. Pyruvate <=> L-Alanine. L-Alanine + 2-Oxoglutarate <=> Pyruvate + L-Glutamate (R00258, EC 2.6.1.2). Catalysed by alanine transaminase: ACET3X_003532 (96083854).
7. L-Alanine <=> Pyruvate. Reaction R00258 (ACET3X_003532), as in step 6 of module M00171.
8. Pyruvate => Phosphoenolpyruvate. Reaction R00206. No gene is listed for this step.

Glycine cleavage system (module M00621, partly present)
1. Glycine + Lipoylprotein <=> [Protein]-S8-aminomethyldihydrolipoyllysine + CO2 (R03425, EC 1.4.4.2). Catalysed by glycine cleavage system P protein (glycine dehydrogenase): ACET3X_000249.
2. [Protein]-S8-aminomethyldihydrolipoyllysine + Tetrahydrofolate <=> Dihydrolipoylprotein + 5,10-Methylenetetrahydrofolate + Ammonia (R04125, EC 2.1.2.10). Catalysed by glycine cleavage system T protein (aminomethyltransferase): ACET3X_010017.
3. Dihydrolipoylprotein => Lipoylprotein. Reaction R03815. No gene is listed for this step.
4. From the substrate of step 2: Glycine + Tetrahydrofolate => Ammonia + 5,10-Methylenetetrahydrofolate. Reaction R01221 (ACET3X_000249, ACET3X_010017, ACET3X_004481), as in step 10 of module M00532.

Further reactions
* Crotonoyl-CoA <=> (S)-3-Hydroxybutanoyl-CoA. (S)-3-Hydroxybutanoyl-CoA <=> Crotonoyl-CoA + H2O (R03026, EC 4.2.1.17). Catalysed by enoyl-CoA hydratase: ACET3X_000060.
* Acetoacetyl-CoA <=> Acetyl-CoA. 2 Acetyl-CoA <=> CoA + Acetoacetyl-CoA (R00238, EC 2.3.1.9). Catalysed by acetyl-CoA C-acetyltransferase: ACET3X_001952 (96082274), ACET3X_006619 (96086941).
* Pyruvate => Oxaloacetate. ATP + Pyruvate + HCO3- <=> ADP + Orthophosphate + Oxaloacetate (R00344, EC 6.4.1.1). Catalysed by pyruvate carboxylase: ACET3X_008310 (96088632).
* Acetate <=> Acetyl phosphate. ATP + Acetate <=> ADP + Acetyl phosphate (R00315, EC 2.7.2.1). Catalysed by acetate kinase: ACET3X_005193 (96085515).
* Acetate => Acetyl-CoA. ATP + Acetate + CoA <=> AMP + Diphosphate + Acetyl-CoA (R00235, EC 6.2.1.1). Catalysed by acetyl-CoA synthetase: ACET3X_009052 (96089374).
* Oxaloacetate => Phosphoenolpyruvate. ATP + Oxaloacetate <=> ADP + Phosphoenolpyruvate + CO2 (R00341, EC 4.1.1.49). Catalysed by phosphoenolpyruvate carboxykinase (ATP): ACET3X_007958 (96088280).
* (S)-Malate <=> Pyruvate + CO2. (S)-Malate + NADP+ <=> Pyruvate + CO2 + NADPH + H+ (R00216, EC 1.1.1.40). Catalysed by malate dehydrogenase (oxaloacetate-decarboxylating)(NADP+): ACET3X_007807 (96088129).
* O-Acetyl-L-serine + Hydrogen sulfide => L-Cysteine. O-Acetyl-L-serine + Hydrogen sulfide <=> L-Cysteine + Acetate (R00897, EC 2.5.1.47). Catalysed by cysteine synthase: ACET3X_003113 (96083435), ACET3X_006905 (96087227); O-acetylhomoserine/O-acetylserine sulfhydrylase: ACET3X_006004 (96086326), ACET3X_006391 (96086713).
* D-Ribose 5-phosphate <=> 5-Phospho-alpha-D-ribose 1-diphosphate. ATP + D-Ribose 5-phosphate <=> AMP + 5-Phospho-alpha-D-ribose 1-diphosphate (R01049, EC 2.7.6.1). Catalysed by ribose-phosphate pyrophosphokinase: ACET3X_005769 (96086091), ACET3X_009058 (96089380), ACET3X_009383 (96089705).
* 2-Methylcitrate => (Z)-But-2-ene-1,2,3-tricarboxylate. 2-Methylcitrate <=> (Z)-But-2-ene-1,2,3-tricarboxylate + H2O (R04424, EC 4.2.1.79). Catalysed by 2-methylcitrate dehydratase: ACET3X_009327 (96089649).
* Pyruvate => Acetyl-CoA. Pyruvate + CoA + NAD+ <=> Acetyl-CoA + CO2 + NADH + H+ (R00209, EC 1.2.1.104). Catalysed by pyruvate dehydrogenase E1 component subunit alpha: ACET3X_005262 (96085584); pyruvate dehydrogenase E1 component subunit beta: ACET3X_000183 (96080505); pyruvate dehydrogenase E2 component (dihydrolipoyllysine-residue acetyltransferase): ACET3X_005816 (96086138).
* Butanoyl-CoA => Crotonoyl-CoA. Butanoyl-CoA + FAD <=> FADH2 + Crotonoyl-CoA (R01175, EC 1.3.3.6). Catalysed by acyl-CoA oxidase: ACET3X_001546, ACET3X_003722, ACET3X_004128.
* (S)-3-Hydroxybutanoyl-CoA <=> Acetoacetyl-CoA. (S)-3-Hydroxybutanoyl-CoA + NADP+ <=> Acetoacetyl-CoA + NADPH + H+ (R01976, EC 1.1.1.157). Catalysed by 3-hydroxybutyryl-CoA dehydrogenase: ACET3X_000081 (96080403).
* 2-Oxoglutarate => Succinyl-CoA. 2-Oxoglutarate + CoA + NAD+ <=> Succinyl-CoA + CO2 + NADH + H+ (R08549, EC 1.2.1.105). Catalysed by 2-oxoglutarate dehydrogenase E1 component: ACET3X_001775; 2-oxoglutarate dehydrogenase E2 component (dihydrolipoamide succinyltransferase): ACET3X_000516.
* alpha-D-Glucose 6-phosphate <=> beta-D-Fructose 6-phosphate (R02740, EC 5.3.1.9). Catalysed by glucose-6-phosphate isomerase: ACET3X_001046.
* L-Serine => Ammonia + Pyruvate. L-Serine <=> Pyruvate + Ammonia (R00220, EC 4.3.1.17, 4.3.1.19). Catalysed by threonine dehydratase: ACET3X_004238 (96084560), ACET3X_005396 (96085718); L-serine/L-threonine ammonia-lyase: ACET3X_008090 (96088412).
* Formate => CO2. Formate + NAD+ <=> H+ + CO2 + NADH (R00519, EC 1.17.1.9). Catalysed by formate dehydrogenase: ACET3X_006010 (96086332).
* D-Gluconic acid => 6-Phospho-D-gluconate. ATP + D-Gluconic acid <=> ADP + 6-Phospho-D-gluconate (R01737, EC 2.7.1.12). Catalysed by gluconokinase: ACET3X_009547 (96089869).
* Formaldehyde => Formate. S-Formylglutathione + H2O <=> Formate + Glutathione (R00527, EC 3.1.2.12). Catalysed by S-formylglutathione hydrolase: ACET3X_005352 (96085674).
* Formaldehyde => Formate. Glutathione + Formaldehyde <=> S-(Hydroxymethyl)glutathione (R06982, EC 4.4.1.22). Catalysed by S-(hydroxymethyl)glutathione synthase: ACET3X_001606 (96081928).
* Formaldehyde => Formate. S-(Hydroxymethyl)glutathione + NAD+ <=> S-Formylglutathione + NADH + H+ (R06983, EC 1.1.1.284). Catalysed by S-(hydroxymethyl)glutathione dehydrogenase / alcohol dehydrogenase: ACET3X_002151 (96082473).
* Methanol => Formaldehyde. Methanol + Oxygen <=> Formaldehyde + Hydrogen peroxide (R00608, EC 1.1.3.13). Catalysed by alcohol oxidase: ACET3X_000857 (96081179), ACET3X_007480 (96087802).
* Formamide => Formate + Ammonia. Formamide + H2O <=> Formate + Ammonia (R00524, EC 3.5.1.49). Catalysed by formamidase: ACET3X_007776 (96088098).
* D-Glucono-1,5-lactone => D-Gluconic acid. D-Glucono-1,5-lactone + H2O <=> D-Gluconic acid (R01519, EC 3.1.1.17). Catalysed by gluconolactonase: ACET3X_003001 (96083323), ACET3X_003630 (96083952).

Modules complete in this genome
* Serine biosynthesis, glycerate-3P => serine (M00020)
* Formaldehyde assimilation, xylulose monophosphate pathway (M00344)
* Citrate cycle, first carbon oxidation, oxaloacetate => 2-oxoglutarate (M00010)
* Glyoxylate cycle (M00012)
* Glycolysis, core module involving three-carbon compounds (M00002)
* Pentose phosphate pathway (Pentose phosphate cycle) (M00004)
* PRPP biosynthesis, ribose-5P => PRPP (M00005)
* Pentose phosphate pathway, oxidative phase, glucose-6P => ribulose-5P (M00006)
* Glycolysis (Embden-Meyerhof pathway), glucose => pyruvate (M00001)
* Pentose phosphate pathway, non-oxidative phase, fructose-6P => ribose-5P (M00007)
* Malonate semialdehyde pathway, propanoyl-CoA => acetyl-CoA (M00013)
